ViNE_precursor (diCenzo-GC/ViNE_Reconstruction): CDP-diacylglycerol biosynthesis II
Organism: an organism or community that the file does not name
19 reactions and 64 genes.

1. glycerol-3-phosphate dehydrogenase [NAD(P)+] (Leave_GLYC3PDEHYDROGBIOSYN-RXN-(NADP)_H)
   Leave_PROTON + Leave_DIHYDROXY-ACETONE-PHOSPHATE + Leave_NADPH => Leave_NADP + Leave_GLYCEROL-3P  (H)
   Genes: Leave_MtrunA17Chr5g0428311 or Leave_MtrunA17Chr7g0226541 or Leave_MtrunA17Chr6g0458181 or Leave_MtrunA17Chr7g0257111 or Leave_MtrunA17Chr4g0020581

2. glycerol-3-phosphate dehydrogenase [NAD(P)+] (Leave_GLYC3PDEHYDROGBIOSYN-RXN-(NADP)_M)
   Leave_PROTON + Leave_DIHYDROXY-ACETONE-PHOSPHATE + Leave_NADPH => Leave_GLYCEROL-3P + Leave_NADP  (M)
   Genes: Leave_MtrunA17Chr7g0226541 or Leave_MtrunA17Chr1g0199221 or Leave_MtrunA17Chr1g0171471 or Leave_MtrunA17Chr7g0257111 or Leave_MtrunA17Chr4g0020581

3. glycerol-3-phosphate dehydrogenase [NAD(P)+] (Root_GLYC3PDEHYDROGBIOSYN-RXN-(NADP)_H)
   Root_PROTON + Root_DIHYDROXY-ACETONE-PHOSPHATE + Root_NADPH => Root_NADP + Root_GLYCEROL-3P  (H)
   Genes: Root_MtrunA17Chr5g0428311 or Root_MtrunA17Chr7g0226541 or Root_MtrunA17Chr6g0458181 or Root_MtrunA17Chr7g0257111 or Root_MtrunA17Chr4g0020581

4. glycerol-3-phosphate dehydrogenase [NAD(P)+] (Root_GLYC3PDEHYDROGBIOSYN-RXN-(NADP)_M)
   Root_PROTON + Root_DIHYDROXY-ACETONE-PHOSPHATE + Root_NADPH => Root_GLYCEROL-3P + Root_NADP  (M)
   Genes: Root_MtrunA17Chr7g0226541 or Root_MtrunA17Chr1g0199221 or Root_MtrunA17Chr1g0171471 or Root_MtrunA17Chr7g0257111 or Root_MtrunA17Chr4g0020581

5. phosphatidate cytidylyltransferase (NoduleI_CDPDIGLYSYN-RXN_H)
   NoduleI_PROTON + NoduleI_CTP + NoduleI_CPD0-1422 => NoduleI_CPD-12815 + NoduleI_PPI  (H)
   Genes: NoduleI_MtrunA17Chr2g0289721 or NoduleI_MtrunA17Chr5g0444871 or NoduleI_MtrunA17Chr3g0107001

6. glycerol-3-phosphate dehydrogenase [NAD(P)+] (NoduleI_GLYC3PDEHYDROGBIOSYN-RXN-(NADP)_H)
   NoduleI_PROTON + NoduleI_DIHYDROXY-ACETONE-PHOSPHATE + NoduleI_NADPH => NoduleI_NADP + NoduleI_GLYCEROL-3P  (H)
   Genes: NoduleI_MtrunA17Chr5g0428311 or NoduleI_MtrunA17Chr7g0226541 or NoduleI_MtrunA17Chr6g0458181 or NoduleI_MtrunA17Chr7g0257111 or NoduleI_MtrunA17Chr4g0020581

7. glycerol-3-phosphate dehydrogenase [NAD(P)+] (NoduleI_GLYC3PDEHYDROGBIOSYN-RXN-(NADP)_M)
   NoduleI_PROTON + NoduleI_DIHYDROXY-ACETONE-PHOSPHATE + NoduleI_NADPH => NoduleI_GLYCEROL-3P + NoduleI_NADP  (M)
   Genes: NoduleI_MtrunA17Chr7g0226541 or NoduleI_MtrunA17Chr1g0199221 or NoduleI_MtrunA17Chr1g0171471 or NoduleI_MtrunA17Chr7g0257111 or NoduleI_MtrunA17Chr4g0020581

8. phosphatidate cytidylyltransferase (NoduleIId_CDPDIGLYSYN-RXN_H)
   NoduleIId_PROTON + NoduleIId_CTP + NoduleIId_CPD0-1422 => NoduleIId_CPD-12815 + NoduleIId_PPI  (H)
   Genes: NoduleIId_MtrunA17Chr2g0289721 or NoduleIId_MtrunA17Chr5g0444871 or NoduleIId_MtrunA17Chr3g0107001

9. glycerol-3-phosphate dehydrogenase [NAD(P)+] (NoduleIId_GLYC3PDEHYDROGBIOSYN-RXN-(NADP)_H)
   NoduleIId_PROTON + NoduleIId_DIHYDROXY-ACETONE-PHOSPHATE + NoduleIId_NADPH => NoduleIId_NADP + NoduleIId_GLYCEROL-3P  (H)
   Genes: NoduleIId_MtrunA17Chr5g0428311 or NoduleIId_MtrunA17Chr7g0226541 or NoduleIId_MtrunA17Chr6g0458181 or NoduleIId_MtrunA17Chr7g0257111 or NoduleIId_MtrunA17Chr4g0020581

10. glycerol-3-phosphate dehydrogenase [NAD(P)+] (NoduleIId_GLYC3PDEHYDROGBIOSYN-RXN-(NADP)_M)
   NoduleIId_PROTON + NoduleIId_DIHYDROXY-ACETONE-PHOSPHATE + NoduleIId_NADPH => NoduleIId_GLYCEROL-3P + NoduleIId_NADP  (M)
   Genes: NoduleIId_MtrunA17Chr7g0226541 or NoduleIId_MtrunA17Chr1g0199221 or NoduleIId_MtrunA17Chr1g0171471 or NoduleIId_MtrunA17Chr7g0257111 or NoduleIId_MtrunA17Chr4g0020581

11. phosphatidate cytidylyltransferase (NoduleIIp_CDPDIGLYSYN-RXN_H)
   NoduleIIp_PROTON + NoduleIIp_CTP + NoduleIIp_CPD0-1422 => NoduleIIp_CPD-12815 + NoduleIIp_PPI  (H)
   Genes: NoduleIIp_MtrunA17Chr2g0289721 or NoduleIIp_MtrunA17Chr5g0444871 or NoduleIIp_MtrunA17Chr3g0107001

12. glycerol-3-phosphate dehydrogenase [NAD(P)+] (NoduleIIp_GLYC3PDEHYDROGBIOSYN-RXN-(NADP)_H)
   NoduleIIp_PROTON + NoduleIIp_DIHYDROXY-ACETONE-PHOSPHATE + NoduleIIp_NADPH => NoduleIIp_NADP + NoduleIIp_GLYCEROL-3P  (H)
   Genes: NoduleIIp_MtrunA17Chr5g0428311 or NoduleIIp_MtrunA17Chr7g0226541 or NoduleIIp_MtrunA17Chr6g0458181 or NoduleIIp_MtrunA17Chr7g0257111 or NoduleIIp_MtrunA17Chr4g0020581

13. glycerol-3-phosphate dehydrogenase [NAD(P)+] (NoduleIIp_GLYC3PDEHYDROGBIOSYN-RXN-(NADP)_M)
   NoduleIIp_PROTON + NoduleIIp_DIHYDROXY-ACETONE-PHOSPHATE + NoduleIIp_NADPH => NoduleIIp_GLYCEROL-3P + NoduleIIp_NADP  (M)
   Genes: NoduleIIp_MtrunA17Chr7g0226541 or NoduleIIp_MtrunA17Chr1g0199221 or NoduleIIp_MtrunA17Chr1g0171471 or NoduleIIp_MtrunA17Chr7g0257111 or NoduleIIp_MtrunA17Chr4g0020581

14. phosphatidate cytidylyltransferase (NoduleIZ_CDPDIGLYSYN-RXN_H)
   NoduleIZ_PROTON + NoduleIZ_CTP + NoduleIZ_CPD0-1422 => NoduleIZ_CPD-12815 + NoduleIZ_PPI  (H)
   Genes: NoduleIZ_MtrunA17Chr2g0289721 or NoduleIZ_MtrunA17Chr5g0444871 or NoduleIZ_MtrunA17Chr3g0107001

15. glycerol-3-phosphate dehydrogenase [NAD(P)+] (NoduleIZ_GLYC3PDEHYDROGBIOSYN-RXN-(NADP)_H)
   NoduleIZ_PROTON + NoduleIZ_DIHYDROXY-ACETONE-PHOSPHATE + NoduleIZ_NADPH => NoduleIZ_NADP + NoduleIZ_GLYCEROL-3P  (H)
   Genes: NoduleIZ_MtrunA17Chr5g0428311 or NoduleIZ_MtrunA17Chr7g0226541 or NoduleIZ_MtrunA17Chr6g0458181 or NoduleIZ_MtrunA17Chr7g0257111 or NoduleIZ_MtrunA17Chr4g0020581

16. glycerol-3-phosphate dehydrogenase [NAD(P)+] (NoduleIZ_GLYC3PDEHYDROGBIOSYN-RXN-(NADP)_M)
   NoduleIZ_PROTON + NoduleIZ_DIHYDROXY-ACETONE-PHOSPHATE + NoduleIZ_NADPH => NoduleIZ_GLYCEROL-3P + NoduleIZ_NADP  (M)
   Genes: NoduleIZ_MtrunA17Chr7g0226541 or NoduleIZ_MtrunA17Chr1g0199221 or NoduleIZ_MtrunA17Chr1g0171471 or NoduleIZ_MtrunA17Chr7g0257111 or NoduleIZ_MtrunA17Chr4g0020581

17. phosphatidate cytidylyltransferase (NoduleIII_CDPDIGLYSYN-RXN_H)
   NoduleIII_PROTON + NoduleIII_CTP + NoduleIII_CPD0-1422 => NoduleIII_CPD-12815 + NoduleIII_PPI  (H)
   Genes: NoduleIII_MtrunA17Chr2g0289721 or NoduleIII_MtrunA17Chr5g0444871 or NoduleIII_MtrunA17Chr3g0107001

18. glycerol-3-phosphate dehydrogenase [NAD(P)+] (NoduleIII_GLYC3PDEHYDROGBIOSYN-RXN-(NADP)_H)
   NoduleIII_PROTON + NoduleIII_DIHYDROXY-ACETONE-PHOSPHATE + NoduleIII_NADPH => NoduleIII_NADP + NoduleIII_GLYCEROL-3P  (H)
   Genes: NoduleIII_MtrunA17Chr5g0428311 or NoduleIII_MtrunA17Chr7g0226541 or NoduleIII_MtrunA17Chr6g0458181 or NoduleIII_MtrunA17Chr7g0257111 or NoduleIII_MtrunA17Chr4g0020581

19. glycerol-3-phosphate dehydrogenase [NAD(P)+] (NoduleIII_GLYC3PDEHYDROGBIOSYN-RXN-(NADP)_M)
   NoduleIII_PROTON + NoduleIII_DIHYDROXY-ACETONE-PHOSPHATE + NoduleIII_NADPH => NoduleIII_GLYCEROL-3P + NoduleIII_NADP  (M)
   Genes: NoduleIII_MtrunA17Chr7g0226541 or NoduleIII_MtrunA17Chr1g0199221 or NoduleIII_MtrunA17Chr1g0171471 or NoduleIII_MtrunA17Chr7g0257111 or NoduleIII_MtrunA17Chr4g0020581